Amino sugar and nucleotide sugar metabolism in Roseiflexus castenholzii DSM 13941
Subsystem of KBase model GCF_000017805.1, a genome-scale metabolic model of Roseiflexus castenholzii DSM 13941. It holds 13 reactions and 18 genes.
The model file names no subsystems; reactions are grouped by the subsystem or pathway that their identifiers have in BiGG, VMH, KEGG or MetaCyc, so a group may be only a fragment of its pathway.

- UDP-glucose + Sulfite ⇌ H2O + UDP-6-sulfoquinovose in the cytosol. UDP-6-sulfo-6-deoxyglucose sulfohydrolase (EC 3.13.1.1), encoded by RCAS_RS00265. KEGG R05775.
- NADP + UDP-MurNAc ⇌ NADPH + H+ + UDP-N-acetylglucosamine enolpyruvate in the cytosol. UDP-N-acetylmuramate:NADP+ oxidoreductase (EC 1.1.1.158, 1.3.1.98), encoded by RCAS_RS05545. KEGG R03192.
- UDP-N-acetylglucosamine + Phosphoenolpyruvate ⇌ Phosphate + UDP-N-acetylglucosamine enolpyruvate in the cytosol. Phosphoenolpyruvate:UDP-N-acetyl-D-glucosamine 1-carboxyvinyl-transferase (EC 2.5.1.7), encoded by RCAS_RS22430. KEGG R00660.
- H2O + Chitobiose → 2 N-Acetyl-D-glucosamine in the cytosol. chitobiose N-acetylglucosaminohydrolase (EC 3.2.1.52), encoded by RCAS_RS02680. KEGG R00022.
- N-Acetyl-D-glucosamine ⇌ N-Acetyl-D-mannosamine in the cytosol. N-acetyl-D-glucosamine 2-epimerase (EC 2.7.1.59, 5.1.3.8), encoded by RCAS_RS19630. KEGG R01207.
- H2O + Phosphoenolpyruvate + N-Acetyl-D-mannosamine → Phosphate + Neu5Ac in the cytosol. phosphoenolpyruvate:N-acetyl-D-mannosamine C-(1-carboxyvinyl)transferase (phosphate-hydrolysing, 2-carboxy-2-oxoethyl-forming) (EC 2.5.1.56, 4.1.3.19), encoded by RCAS_RS03975. KEGG R01804.
- Acetyl-CoA + D-Glucosamine1-phosphate → CoA + H+ + N-Acetyl-D-glucosamine1-phosphate in the cytosol. Acetyl-CoA:D-glucosamine-1-phosphate N-acetyltransferase (EC 2.3.1.157), encoded by RCAS_RS03810. KEGG R05332.
- UTP + N-Acetyl-D-glucosamine1-phosphate ⇌ PPi + UDP-N-acetylglucosamine in the cytosol. UTP:N-acetyl-alpha-D-glucosamine-1-phosphate uridylyltransferase (EC 2.7.7.23), encoded by RCAS_RS03810. KEGG R00416.
- H2O + UDP-N-acetylglucosamine → UDP + N-Acetyl-D-mannosamine in the cytosol. UDP-N-acetyl-D-glucosamine 2-epimerase (EC 3.2.1.183, 5.1.3.14), encoded by RCAS_RS04015 and RCAS_RS20605. KEGG R00414.
- UDP-N-acetylglucosamine ⇌ UDP-N-acetyl-D-galactosamine in the cytosol. UDP-N-acetyl-D-glucosamine 4-epimerase (EC 5.1.3.2, 5.1.3.7), encoded by RCAS_RS13680 and RCAS_RS15910 and RCAS_RS01905 and RCAS_RS01080 and RCAS_RS15955 and RCAS_RS00970 and RCAS_RS00065. KEGG R00418.
- UDP-N-acetylglucosamine ⇌ UDP-N-acetyl-D-mannosamine in the cytosol. UDP-N-acetyl-D-glucosamine 2-epimerase (EC 5.1.3.14), encoded by RCAS_RS04015 and RCAS_RS20605. KEGG R00420.
- D-Glucosamine1-phosphate ⇌ D-Glucosamine phosphate in the cytosol. D-Glucosamine 1-phosphate 1,6-phosphomutase (EC 5.4.2.10), encoded by RCAS_RS14030. KEGG R02060.
- H2O + D-Glucosamine phosphate → NH3 + D-fructose-6-phosphate in the cytosol. D-glucosamine-6-phosphate aminohydrolase (ketol isomerizing) (EC 3.5.99.6), encoded by RCAS_RS16045. KEGG R00765.

Genes: RCAS_RS04015, RCAS_RS20605, RCAS_RS13680, RCAS_RS15910, RCAS_RS01905, RCAS_RS01080, RCAS_RS15955, RCAS_RS00970, RCAS_RS00065, RCAS_RS03975, RCAS_RS16045, RCAS_RS00265, RCAS_RS05545, RCAS_RS22430, RCAS_RS02680, RCAS_RS03810, RCAS_RS19630, RCAS_RS14030